KBase model GCF_000014565.1, a genome-scale metabolic model of Rhodococcus jostii RHA1: subsystems with one or two reactions
The model file names no subsystems; reactions are grouped by the subsystem or pathway that their identifiers have in BiGG, VMH, KEGG or MetaCyc, so a group may be only a fragment of its pathway.

Biosynthesis of siderophore group nonribosomal peptides
1. Isochorismate pyruvate-hydrolase (rxn02177_c0), EC 3.3.2.1
   H2O + Isochorismate -> Pyruvate + 2,3-Dihydroxy-2,3-dihydrobenzoate  (cytosol)
   Genes: RHA1_RS02565

Cysteine Metabolism
1. Sulfate adenyltransferase (rxn09240_c0)
   H2O + ATP + GTP + Sulfate <-> Phosphate + PPi + GDP + H+ + APS  (cytosol)
   Genes: RHA1_RS06075 and RHA1_RS06135 and RHA1_RS07375 and RHA1_RS07380 and RHA1_RS06130 and RHA1_RS06070

Alternate Carbon Metabolism
1. Lactose galactohydrolase (rxn00816_c0), EC 3.2.1.108, 3.2.1.23
   H2O + LACT <-> D-Glucose + Galactose  (cytosol)
   Genes: RHA1_RS04970

(aminomethyl)phosphonate degradation
1. diphosphate phosphohydrolase (rxn00001_c0), EC 3.6.1.1
   H2O + PPi -> 2 Phosphate + H+  (cytosol)
   Genes: RHA1_RS21415

Methionine Metabolism
1. L-Serine hydro-lyase (adding homocysteine) (rxn00953_c0), EC 4.2.1.22
   L-Serine + Homocysteine <-> H2O + Cystathionine  (cytosol)
   Genes: RHA1_RS02890 and RHA1_RS28530

Polycyclic aromatic hydrocarbon degradation
1. 1-hydroxy-2-naphthoate,NADH:oxygen oxidoreductase (2-hydroxylating, decarboxylating) (rxn03906_c0), EC 1.14.13.1, 1.14.13.135
   NADH + O2 + 2 H+ + 1-Hydroxy-2-naphthoate -> H2O + NAD + CO2 + 1,2-Naphthalenediol  (cytosol)
   Genes: RHA1_RS19325 and RHA1_RS24025

Transport, Vacuolar
1. H2Ot5 (rxn05319_c0)
   H2O [cytosol] -> H2O [extracellular space]
2. GLUt2 (rxn05297_c0)
   L-Glutamate [extracellular space] + H+ [extracellular space] <-> L-Glutamate [cytosol] + H+ [cytosol]
   Genes: RHA1_RS14340

Purine and Pyrimidine Biosynthesis
1. dihydroorotic acid (menaquinone-8) (rxn08336_c0), EC 1.3.3.1
   S-Dihydroorotate + Menaquinone 8 -> Orotate + Menaquinol 8  (cytosol)
   Genes: RHA1_RS04255

poly(ribitol phosphate) wall teichoic acid biosynthesis I (B. subtilis)
1. UDP-N-acetyl-D-mannosamine:N-acetyl-beta-D-glucosaminyldiphosphoundecaprenol beta-1,4-N-acetylmannosaminyltransferase (rxn03852_c0), EC 2.4.1.187
   UDP-N-acetyl-D-mannosamine + Undecaprenyl diphospho N-acetyl-glucosamine <-> UDP + N-Acetyl-beta-D-mannosaminyl-1,4-N-acetyl-D- glucosaminyldiphosphoundecaprenol  (cytosol)
   Genes: RHA1_RS26545

Cyanoamino acid metabolism
1. (5-Glutamyl)-peptide:amino-acid 5-glutamyltransferase (rxn02791_c0), EC 2.3.2.2
   L-Glutamate + L-3-Cyanoalanine <-> H2O + gamma-Glutamyl-beta-cyanoalanine  (cytosol)
   Genes: RHA1_RS21300 and RHA1_RS20595

Vitamin B12 metabolism
1. Precorrin 3A + Oxygen <=> Precorrin 3B (rxn11545_c0)
   0.5 O2 + H+ + Precorrin 3A <-> Precorrin 3B  (cytosol)
   Genes: RHA1_RS00890

Phosphonate and phosphinate metabolism
1. 2-Phosphonoacetaldehyde phosphonohydrolase (rxn00537_c0), EC 3.11.1.1
   H2O + Phosphonoacetaldehyde -> Phosphate + H+ + Acetaldehyde  (cytosol)
   Genes: RHA1_RS17390

Butirosin and neomycin biosynthesis
1. FMNH2:NAD+ oxidoreductase (rxn03974_c0), EC 1.5.1.-, 1.5.1.29, 1.5.1.39
   NADH + FMN + 2 H+ -> NAD + FMNH2  (cytosol)
   Genes: RHA1_RS08510

catechol degradation to beta-ketoadipate
1. 2,5-Dihydro-5-oxofuran-2-acetate lyase (decyclizing) (rxn02782_c0), EC 5.5.1.1
   Muconolactone <-> H+ + cis,cis-Muconate  (cytosol)
   Genes: RHA1_RS11590
2. 5-oxo-2,5-dihydrofuran-2-acetate delta3-delat2-isomerase (rxn02971_c0), EC 5.3.3.4
   Muconolactone <-> 3-oxoadipate-enol-lactone  (cytosol)
   Genes: RHA1_RS11585

Teichoic acid biosynthesis
1. trans-hexaprenyltranstransferase (rxn03891_c0), EC 2.5.1.-, 2.5.1.30
   Isopentenyldiphosphate + all-trans-Hexaprenyl diphosphate -> PPi + H+ + all-trans-Heptaprenyl diphosphate  (cytosol)
   Genes: RHA1_RS09695

superpathway of phospholipid biosynthesis I (bacteria)
1. acyl-CoA:sn-glycerol-3-phosphate 1-O-acyltransferase (rxn10204_c0), EC 2.3.1.15
   Glycerol-3-phosphate + strcoa -> CoA + 1-octadecanoyl-sn-glycerol 3-phosphate  (cytosol)
   Genes: RHA1_RS27560

Peptidoglycan Metabolism
1. Undecaprenyl-diphospho-N-acetylmuramoyl-(N-acetylglucosamine)- (rxn03406_c0), EC 6.3.1.2
   ATP + NH3 + Undecaprenyl-diphospho-N-acetylmuramoyl-(N-acetylglucosamine)-L-alanyl-D-glutamyl-L-lysyl-D-alanyl-D-alanine -> ADP + Phosphate + H+ + Undecaprenyl-diphospho-N-acetylmuramoyl-(N-acetylglucosamine)-L-alanyl-D-glutaminyl-L-lysyl-D-alanyl-D-alanine  (cytosol)
   Genes: RHA1_RS05590 and RHA1_RS05640 and RHA1_RS13730

Aminobenzoate degradation
1. Acylamide aminohydrolase (rxn03869_c0), EC 3.5.1.4
   H2O + Benzamide -> NH3 + Benzoate  (cytosol)
   Genes: RHA1_RS19020 and RHA1_RS27285 and RHA1_RS41525 and RHA1_RS21345

Transport, Outer Membrane Porin
1. FE3t4 (rxn05292_c0)
   fe3 [extracellular space] -> fe3 [cytosol]
   Genes: RHA1_RS28180 and RHA1_RS28185
2. Potassium uptake (rxn05206_c0), EC 1.A.1.-.-
   K+ [extracellular space] <-> K+ [cytosol]
   Genes: RHA1_RS31320

1,3-propanediol biosynthesis (engineered)
1. D-glucose transport in via proton symport (rxn05573_c0)
   D-Glucose [extracellular space] + H+ [extracellular space] <-> D-Glucose [cytosol] + H+ [cytosol]
   Genes: RHA1_RS11555

Lipoic acid metabolism
1. ATP:lipoate adenylyltransferase (rxn07584_c0), EC 2.7.7.63
   ATP + Lipoate <-> PPi + Lipoyl-AMP  (cytosol)
   Genes: RHA1_RS03875

superoxide radicals degradation
1. Superoxide:superoxide oxidoreductase (rxn00206_c0), EC 1.15.1.1
   2 H+ + 2 O2- -> O2 + H2O2  (cytosol)
   Genes: RHA1_RS10605 or RHA1_RS19475

superpathway of chorismate metabolism
1. GTP 7,8-8,9-dihydrolase (rxn00299_c0), EC 3.5.4.16
   H2O + GTP -> Formate + H+ + 7,8-Dihydroneopterin 3'-triphosphate  (cytosol)
   Genes: RHA1_RS36905 and RHA1_RS21455 and RHA1_RS42355
2. 1,4-dihydroxy-2-naphthoate octaprenyltransferase (rxn08333_c0), EC 2.5.1.74
   1-4-Dihydroxy-2-naphthoate + Farnesylfarnesylgeraniol -> CO2 + PPi + 2-Demethylmenaquinol 8  (cytosol)

TCA cycle VII (acetate-producers)
1. FAD-dependent malate dehydrogenase (rxn08900_c0), EC 1.1.5.4, 1.1.99.16
   L-Malate + Ubiquinone-8 -> Oxaloacetate + Ubiquinol-8  (cytosol)
   Genes: RHA1_RS32320

Dioxin degradation
1. salicylate,NADH:oxygen oxidoreductase (1-hydroxylating, decarboxylating) (rxn00589_c0), EC 1.14.13.1
   NADH + O2 + 2 H+ + SALC -> H2O + NAD + CO2 + Catechol  (cytosol)
   Genes: RHA1_RS19325 and RHA1_RS24025

Oxidoreduction of electron transfer metabolites
1. NADH dehydrogenase (ubiquinone-8 & 3.5 protons) (rxn10122_c0), EC 1.6.5.3
   NADH [cytosol] + 4.5 H+ [cytosol] + Ubiquinone-8 [cytosol] <-> NAD [cytosol] + 3.5 H+ [extracellular space] + Ubiquinol-8 [cytosol]
   Genes: RHA1_RS28865 and RHA1_RS28920 and RHA1_RS28875 and RHA1_RS28870 and RHA1_RS28900 and RHA1_RS28880 and RHA1_RS28885 and RHA1_RS28895 and RHA1_RS28905 and RHA1_RS28930 and RHA1_RS28925 and RHA1_RS28910 and RHA1_RS28915 and RHA1_RS28890

Alanine and Aspartate Metabolism
1. D-Amino acid dehydrogenase (rxn08291_c0), EC 1.4.99.1
   H2O + FAD + H+ + D-Alanine <-> NH3 + Pyruvate + FADH2  (cytosol)
   Genes: RHA1_RS06410 and RHA1_RS10505 and RHA1_RS02955

Lipids
1. acyl-CoA dehydrogenase (hexadecanoyl-CoA) (rxn05732_c0)
   NADH + H+ + (2E)-Hexadecenoyl-CoA -> NAD + Palmitoyl-CoA  (cytosol)
   Genes: RHA1_RS24755

formaldehyde oxidation II (glutathione-dependent)
1. S-(hydroxymethyl)glutathione:NADP+ oxidoreductase (rxn04938_c0), EC 1.1.1.284
   NADP + S-(Hydroxymethyl)glutathione <-> NADPH + H+ + S-Formylglutathione  (cytosol)
   Genes: RHA1_RS15900

heterolactic fermentation
1. rxn11040 (rxn11040_c0), EC 1.1.1.343, 1.1.1.44
   NAD + 6-Phospho-D-gluconate <-> NADH + CO2 + D-Ribulose5-phosphate  (cytosol)
   Genes: RHA1_RS17785 and RHA1_RS43110 and RHA1_RS02715 and RHA1_RS44315 and RHA1_RS35365

ATP biosynthesis
1. F(1)-ATPase (rxn10042_c0), EC 3.6.3.14, 7.1.2.2
   ADP [cytosol] + Phosphate [cytosol] + 4 H+ [extracellular space] <-> H2O [cytosol] + ATP [cytosol] + 3 H+ [cytosol]
   Genes: RHA1_RS07155 and RHA1_RS07140 and RHA1_RS07150 and RHA1_RS07160 and RHA1_RS07145

adenosylcobalamin biosynthesis II (aerobic)
1. S-adenosyl-L-methionine:uroporphyrinogen-III C-methyltransferase (rxn05005_c0), EC 2.1.1.107
   S-Adenosyl-L-methionine + UroporphyrinogenIII <-> S-Adenosyl-homocysteine + H+ + Precorrin 1  (cytosol)
   Genes: RHA1_RS32350 and RHA1_RS10005
2. S-adenosyl-L-methionine:precorrin-1 C-methyltransferase (rxn05006_c0), EC 2.1.1.107
   S-Adenosyl-L-methionine + Precorrin 1 <-> S-Adenosyl-homocysteine + Precorrin 2  (cytosol)
   Genes: RHA1_RS32350 and RHA1_RS10005

D-Alanine metabolism
1. alanine racemase (rxn00283_c0), EC 5.1.1.1
   L-Alanine <-> D-Alanine  (cytosol)
   Genes: RHA1_RS30200
2. D-AlanineD-Alanine ligase (ADP-forming) (rxn00851_c0), EC 6.3.2.4
   ATP + 2 D-Alanine -> ADP + Phosphate + H+ + Ala-Ala  (cytosol)

aerobic respiration I (cytochrome c)
1. dihydronicotinamide adenine dinucleotide-coenzyme Q reductase (rxn08975_c0), EC 1.6.5.2, 1.6.5.3, 1.6.5.9
   NADH + H+ + Ubiquinone-8 -> NAD + Ubiquinol-8  (cytosol)
   Genes: RHA1_RS35415 and RHA1_RS35505 and RHA1_RS34660 and RHA1_RS27145 and RHA1_RS06580 and RHA1_RS00665 and RHA1_RS21945 and RHA1_RS39450
2. fumarate reductase complex (i.e. FRD, involved in anaerobic respiration, repressed in aerobic respiration) (rxn09272_c0), EC 1.3.5.1, 1.3.99.1
   Succinate + Ubiquinone-8 <-> Fumarate + Ubiquinol-8  (cytosol)
   Genes: (RHA1_RS05050 and RHA1_RS39395 and RHA1_RS07965 and RHA1_RS30530) or (RHA1_RS23305 and RHA1_RS40490 and RHA1_RS45385 and RHA1_RS30535 and RHA1_RS30540) or (RHA1_RS30525 and RHA1_RS36845 and RHA1_RS05050 and RHA1_RS36840 and RHA1_RS05045 and RHA1_RS30530 and RHA1_RS39400 and RHA1_RS39395 and RHA1_RS07965)

acetoin degradation
1. acetyl-CoA:acetoin O-acetyltransferase (rxn09953_c0), EC 2.3.1.190
   NAD + CoA + ACTN <-> NADH + Acetyl-CoA + H+ + Acetaldehyde  (cytosol)
   Genes: RHA1_RS42970 and RHA1_RS38510

ophiobolin F biosynthesis
1. geranylgeranyl-diphosphate:isopentenyl-diphosphate transtransferase (rxn05287_c0), EC 2.5.1.81
   Isopentenyldiphosphate + Geranylgeranyl diphosphate -> PPi + H+ + pendp  (cytosol)
   Genes: RHA1_RS09695

enterobacterial common antigen biosynthesis
1. UDP-N-acetyl-D-glucosamine:undecaprenyl-phosphate N-acetyl-D-glucosamine phosphotransferase (rxn08040_c0), EC 2.7.8.33
   UDP-N-acetylglucosamine + Undecaprenylphosphate <-> UMP + Undecaprenyl diphospho N-acetyl-glucosamine  (cytosol)
   Genes: RHA1_RS07185

Quinone Biosynthesis
1. PPTT (rxn03892_c0), EC 2.5.1.-, 2.5.1.33
   Isopentenyldiphosphate + pendp -> PPi + H+ + all-trans-Hexaprenyl diphosphate  (cytosol)
   Genes: RHA1_RS09695

pyruvate fermentation to hexanol (engineered)
1. trans-2-hexenoyl-CoA  reductase (NAD+) (rxn10010_c0), EC 1.3.1.44
   NADH + H+ + (2E)-Hexenoyl-CoA -> NAD + Hexanoyl-CoA  (cytosol)
   Genes: RHA1_RS24755

pyruvate to cytochrome bo oxidase electron transfer
1. pyruvic (cytochrome b1) dehydrogenase (rxn09167_c0), EC 1.2.2.2, 1.2.5.1
   H2O + Pyruvate + Ubiquinone-8 -> CO2 + Acetate + Ubiquinol-8  (cytosol)
   Genes: RHA1_RS05135

long-chain fatty acid activation
1. acyl-coenzyme A ligase (rxn09449_c0), EC 6.2.1.3
   ATP + CoA + ocdca -> PPi + AMP + H+ + strcoa  (cytosol)
   Genes: RHA1_RS34345 and RHA1_RS13185 and RHA1_RS13165 and RHA1_RS22815 and RHA1_RS43580 and RHA1_RS11150 and RHA1_RS22895 and RHA1_RS14635 and RHA1_RS36285 and RHA1_RS02060 and RHA1_RS15750 and RHA1_RS12855 and RHA1_RS29160 and RHA1_RS28415 and RHA1_RS09240 and RHA1_RS34735 and RHA1_RS05410 and RHA1_RS29490 and RHA1_RS07325 and RHA1_RS07265 and RHA1_RS11190 and RHA1_RS12315 and RHA1_RS22410 and RHA1_RS25105 and RHA1_RS01820 and RHA1_RS21890 and RHA1_RS35840 and RHA1_RS34175 and RHA1_RS18330 and RHA1_RS34515 and RHA1_RS02005 and RHA1_RS37670 and RHA1_RS42570 and RHA1_RS32715 and RHA1_RS29760 and RHA1_RS26865 and RHA1_RS07450 and RHA1_RS28425 and RHA1_RS41325 and RHA1_RS13535 and RHA1_RS43675 and RHA1_RS18170 and RHA1_RS25985 and RHA1_RS37580 and RHA1_RS25700 and RHA1_RS42935
2. acyl-coenzyme A ligase (rxn05736_c0), EC 6.2.1.3
   ATP + CoA + Myristic acid -> PPi + AMP + H+ + Myristoyl-CoA  (cytosol)
   Genes: RHA1_RS34345 and RHA1_RS13185 and RHA1_RS13165 and RHA1_RS22815 and RHA1_RS22895 and RHA1_RS43580 and RHA1_RS11150 and RHA1_RS36285 and RHA1_RS02060 and RHA1_RS15750 and RHA1_RS12855 and RHA1_RS29160 and RHA1_RS28415 and RHA1_RS09240 and RHA1_RS34735 and RHA1_RS05410 and RHA1_RS29490 and RHA1_RS07325 and RHA1_RS07265 and RHA1_RS11190 and RHA1_RS22410 and RHA1_RS12315 and RHA1_RS25105 and RHA1_RS01820 and RHA1_RS21890 and RHA1_RS35840 and RHA1_RS34175 and RHA1_RS18330 and RHA1_RS02005 and RHA1_RS34515 and RHA1_RS37670 and RHA1_RS42570 and RHA1_RS28425 and RHA1_RS32715 and RHA1_RS41325 and RHA1_RS07450 and RHA1_RS29760 and RHA1_RS26865 and RHA1_RS42935 and RHA1_RS13535 and RHA1_RS43675 and RHA1_RS18170 and RHA1_RS25985 and RHA1_RS37580 and RHA1_RS25700 and RHA1_RS14635

L-valine degradation I
1. isobutyryl-CoA dehydrogenase (rxn01924_c0), EC 1.3.8.-
   FADH2 + Methacrylyl-CoA -> FAD + H+ + Isobutyryl-CoA  (cytosol)
   Genes: (RHA1_RS34540 and RHA1_RS07490) or (RHA1_RS38745 and RHA1_RS31290 and RHA1_RS30675 and RHA1_RS14890)

Valine, leucine, and isoleucine metabolism
1. 3-Hydroxy-2-methylpropanoate:NAD+ oxidoreductase (rxn01480_c0), EC 1.1.1.31
   NAD + 3-Hydroxyisobutyrate <-> NADH + H+ + 3-Oxo-2-methylpropanoate  (cytosol)
   Genes: (RHA1_RS07480 and RHA1_RS39465 and RHA1_RS34570 and RHA1_RS26040) or (RHA1_RS16455 and RHA1_RS02015 and RHA1_RS11195 and RHA1_RS24950 and RHA1_RS29885 and RHA1_RS20445 and RHA1_RS19180 and RHA1_RS10350 and RHA1_RS33495)

Central Metabolism
1. 2-oxoglutarate synthase (rev) (rxn05939_c0), EC 1.2.7.3
   CO2 + H+ + Succinyl-CoA + Reducedferredoxin <-> CoA + 2-Oxoglutarate + Oxidizedferredoxin  (cytosol)
   Genes: (RHA1_RS42100 and RHA1_RS11680) or RHA1_RS11675

Carbon fixation pathways in prokaryotes
1. Succinate:(acceptor) oxidoreductase (rxn00288_c0), EC 1.3.99.1
   Fumarate + FADH2 -> FAD + Succinate + H+  (cytosol)
   Genes: (RHA1_RS30540 and RHA1_RS45385) or RHA1_RS30535 or (RHA1_RS30525 and RHA1_RS36845 and RHA1_RS05050 and RHA1_RS36840 and RHA1_RS05045 and RHA1_RS30530 and RHA1_RS39400 and RHA1_RS39395 and RHA1_RS07965) or (RHA1_RS23305 and RHA1_RS40490)

superpathway of cytosolic glycolysis (plants), pyruvate dehydrogenase and TCA cycle
1. 2-Oxoglutarate dehydrogenase complex (rxn08094_c0), EC 1.2.1.M9, 1.2.4.2, 1.8.1.4
   NAD + CoA + 2-Oxoglutarate <-> NADH + CO2 + Succinyl-CoA  (cytosol)
   Genes: RHA1_RS29380 or RHA1_RS29380

Channel-type facilitator
1. potassium transport out via proton antiport (rxn05596_c0), EC 2.A.37.-.-
   H+ [extracellular space] + K+ [cytosol] <-> H+ [cytosol] + K+ [extracellular space]
   Genes: RHA1_RS33410 and RHA1_RS33405

Styrene degradation
1. AMID5 (rxn03839_c0), EC 3.5.1.4
   H2O + Acrylamide -> NH3 + Acrylate  (cytosol)
   Genes: RHA1_RS19020 and RHA1_RS27285 and RHA1_RS41525 and RHA1_RS21345

Carbohydrates and related molecules
1. (R,R)-tartrate carboxy-lyase (D-glycerate-forming) (rxn01285_c0), EC 4.1.1.73
   H+ + Tartrate -> CO2 + Glycerate  (cytosol)
   Genes: RHA1_RS23450 and RHA1_RS39300

trehalose biosynthesis I
1. UDPglucose:D-glucose-6-phosphate 1-alpha-D-glucosyltransferase (rxn00605_c0), EC 2.4.1.15
   UDP-glucose + D-glucose-6-phosphate <-> UDP + Trehalose 6-phosphate  (cytosol)
   Genes: RHA1_RS22980 and RHA1_RS00480

Inositol Metabolism
1. rxn03931 (rxn03931_c0), EC 3.7.1.-
   H2O + DKDI -> H+ + DKH  (cytosol)
   Genes: RHA1_RS06555

Nucleotide Metabolism
1. adenylate kinase (Inorganic triphosphate) (rxn10052_c0)
   AMP + Triphosphate <-> ADP + PPi  (cytosol)
   Genes: RHA1_RS34565 and RHA1_RS30075

arsenic detoxification (mammals)
1. arsenite transporter via uniport (rxn05507_c0)
   Arsenite [cytosol] <-> Arsenite [extracellular space]
   Genes: RHA1_RS05705

superpathway of histidine, purine, and pyrimidine biosynthesis
1. (S)-dihydroorotate:quinone oxidoreductase (rxn08335_c0), EC 1.3.3.1, 1.3.5.2
   S-Dihydroorotate + Ubiquinone-8 -> Orotate + Ubiquinol-8  (cytosol)
   Genes: RHA1_RS04255

Respiration
1. Ferredoxin:NADP+ oxidoreductase (rxn05937_c0), EC 1.18.1.2
   NADP + H+ + Reducedferredoxin <-> NADPH + Oxidizedferredoxin  (cytosol)
   Genes: RHA1_RS02040 and RHA1_RS02010 and RHA1_RS09505 and RHA1_RS34615 and RHA1_RS10935 and RHA1_RS25015

sedoheptulose bisphosphate bypass
1. ATP:Sedoheptulose 7-phosphate 1-phosphotransferase (rxn01343_c0), EC 2.7.1.11
   ATP + Sedoheptulose7-phosphate <-> ADP + H+ + Sedoheptulose 1,7-bisphosphate  (cytosol)
   Genes: RHA1_RS31690

Alternate Carbon
1. S-adenosyl-L-methionine:(E)-prop-1-ene-1,2,3-tricarboxylate 2'-O-methyltransferase (rxn04016_c0), EC 2.1.1.144
   S-Adenosyl-L-methionine + trans-Aconitate <-> S-Adenosyl-homocysteine + (E)-3-(Methoxycarbonyl)pent-2-enedioate  (cytosol)
   Genes: RHA1_RS11215

superpathway of purine nucleotides de novo biosynthesis II
1. glycinamide ribonucleotide transformylase (rxn04783_c0), EC 2.1.2.-
   ATP + Formate + GAR -> ADP + Phosphate + H+ + N-Formyl-GAR  (cytosol)
   Genes: RHA1_RS10960

pentose phosphate pathway (oxidative branch) I
1. D-glucose-6-phosphate:NADP+ 1-oxidoreductase (rxn00604_c0), EC 1.1.1.363, 1.1.1.49
   NADP + D-glucose-6-phosphate <-> NADPH + H+ + 6-phospho-D-glucono-1-5-lactone  (cytosol)
   Genes: RHA1_RS02710 and RHA1_RS11575 and RHA1_RS35065 and RHA1_RS44335 and RHA1_RS27530

Fatty acid activation
1. fatty-acid--CoA ligase (octadecenoate) (rxn09448_c0)
   ATP + CoA + octadecenoate -> PPi + AMP + Octadecenoyl-CoA  (cytosol)
   Genes: RHA1_RS13185 and RHA1_RS13165 and RHA1_RS22815 and RHA1_RS22895 and RHA1_RS11150 and RHA1_RS14635 and RHA1_RS43580 and RHA1_RS36285 and RHA1_RS02060 and RHA1_RS15750 and RHA1_RS12855 and RHA1_RS29160 and RHA1_RS28415 and RHA1_RS09240 and RHA1_RS34735 and RHA1_RS05410 and RHA1_RS07325 and RHA1_RS29490 and RHA1_RS07265 and RHA1_RS11190 and RHA1_RS12315 and RHA1_RS22410 and RHA1_RS25105 and RHA1_RS01820 and RHA1_RS21890 and RHA1_RS35840 and RHA1_RS34175 and RHA1_RS18330 and RHA1_RS34515 and RHA1_RS02005 and RHA1_RS37670 and RHA1_RS42570 and RHA1_RS42935 and RHA1_RS29760 and RHA1_RS26865 and RHA1_RS07450 and RHA1_RS28425 and RHA1_RS32715 and RHA1_RS41325 and RHA1_RS13535 and RHA1_RS43675 and RHA1_RS18170 and RHA1_RS25985 and RHA1_RS37580 and RHA1_RS25700 and RHA1_RS34345

L-lysine biosynthesis I
1. L-Aspartate-4-semialdehyde hydro-lyase (adding pyruvate and cyclizing) (rxn01644_c0), EC 4.2.1.52
   Pyruvate + L-Aspartate4-semialdehyde -> 2 H2O + H+ + Dihydrodipicolinate  (cytosol)

superpathway of (Kdo)2-lipid A biosynthesis
1. D-arabinose-5-phosphate aldose-ketose-isomerase (rxn01117_c0), EC 5.3.1.13
   D-Ribulose5-phosphate -> D-Arabinose5-phosphate  (cytosol)

Threonine and Lysine Metabolism
1. diaminopimelate dehydrogenase (rxn10484_c0)
   NADPH + NH3 + 2 H+ + tetrahydrodipicolinate -> NADP + meso-2,6-Diaminopimelate  (cytosol)

Lipid A-core biosynthesis (E. coli K-12)
1. heptosyltransferase I (LPS core synthesis) (rxn08710_c0), EC 2.4.-.-
   3 H+ + kdo2-lipid a + ADP-L-glycero-D-manno-heptose -> ADP + heptosyl-kdo2-lipidA  (cytosol)
2. heptosyltransferase II (LPS core synthesis) (rxn08711_c0), EC 2.-.-.-
   ADP-L-glycero-D-manno-heptose + heptosyl-kdo2-lipidA -> ADP + heptosyl-heptosyl-kdo2-lipidA  (cytosol)

Fatty acid synthesis
1. b-ketoacyl synthetase (n-C18:1) (rxn10030_c0)
   15 NADPH + Acetyl-CoA + 22 H+ + 8 Malonyl-CoA -> 7 H2O + 15 NADP + 9 CoA + 8 CO2 + octadecenoate  (cytosol)